One subsystem of SRR9222076.asm1 (Gibbons-Lab/2021_microbiome_course_data), a genome-scale metabolic model of an organism or community that the file does not name: 11 reactions and 3 genes.
The model file names no subsystems; reactions are grouped by the subsystem or pathway that their identifiers have in BiGG, VMH, KEGG or MetaCyc, so a group may be only a fragment of its pathway.

reaction | equation | compartment | EC | gene rule | PMID
TNT nitroreductase 4 Hydroxylamino 2 6 dinitrotoluene | H+ + 2 NADPH + 2 4 6 Trinitrotoluene => 4 Hydroxylamino 2 6 dinitrotoluene + H2O + 2 NADP+ | cytosol | - | k141_106_15 or k141_47_178 | -
2 4 6 dinitrotoluene meisenheimer dihydrideTNT derived hydroxylamines condensation | 4 Hydroxylamino 2 6 dinitrotoluene + 2 4 6 trinitrotoluene Meisenheimer dihydride complex => N N bis 3 5 dinitrotolyl amine + H2O + Nitrite | cytosol | - | none (spontaneous) | -
N N bis 3 5 dinitrotolyl  amine extrusion pump | N N bis 3 5 dinitrotolyl amine [cytosol] + H+ [periplasm] => N N bis 3 5 dinitrotolyl amine [extracellular space] + H+ [cytosol] | several | - | k141_103_54 | -
TNT nitroreductase 4 Hydroxylamino 2 6 dinitrotoluene | H+ + 2 NADH + 2 4 6 Trinitrotoluene => 4 Hydroxylamino 2 6 dinitrotoluene + H2O + 2 NAD+ | cytosol | - | k141_47_178 | -
TNT nitroreductase 2 Hydroxylamino 4 6 dinitrotoluene | H+ + 2 NADPH + 2 4 6 Trinitrotoluene => 2 Hydroxylamino 4 6 dinitrotoluene + H2O + 2 NADP+ | cytosol | - | k141_106_15 or k141_47_178 | -
2 4 6 dinitrotoluene meisenheimer dihydrideTNT derived hydroxylamines condensation | 2 Hydroxylamino 4 6 dinitrotoluene + 2 4 6 trinitrotoluene Meisenheimer dihydride complex => N 2 methyl 3 5 dinitrophenyl 4 methyl 3 5 dinitroaniline + H2O + Nitrite | cytosol | - | none (spontaneous) | -
N  2 methyl 3 5 dinitrophenyl  4 methyl 3 5 dinitroaniline extrusion pump | N 2 methyl 3 5 dinitrophenyl 4 methyl 3 5 dinitroaniline [cytosol] + H+ [periplasm] => N 2 methyl 3 5 dinitrophenyl 4 methyl 3 5 dinitroaniline [extracellular space] + H+ [cytosol] | several | - | k141_103_54 | -
TNT nitroreductase 2 Hydroxylamino 4 6 dinitrotoluene | H+ + 2 NADH + 2 4 6 Trinitrotoluene => 2 Hydroxylamino 4 6 dinitrotoluene + H2O + 2 NAD+ | cytosol | - | k141_47_178 | -
TNT nitroreductase Meisenheimer monohydride complex forming | H+ + NADPH + 2 2 4 6 Trinitrotoluene => NADP+ + 2 2 4 6 Trinitrotoluene Meisenheimer monohydride complex | cytosol | - | k141_47_178 | -
TNT nitroreductase Meisenheimer dihydride complex forming | H+ + NADPH + 2 2 4 6 Trinitrotoluene Meisenheimer monohydride complex => NADP+ + 2 2 4 6 trinitrotoluene Meisenheimer dihydride complex | cytosol | - | k141_47_178 | -
2 4 6 trinitrotoluene extrusion pump | H+ [periplasm] + 2 4 6 Trinitrotoluene [cytosol] => H+ [cytosol] + 2 4 6 Trinitrotoluene [extracellular space] | several | - | k141_103_54 | -

Genes: k141_103_54, k141_106_15, k141_47_178

Subsystem: Xenobiotic tolerance